Phenylalanine metabolism in Lactobacillus johnsonii DPC 6026
Subsystem of Path2Models BMID000000142634, a genome-scale metabolic model of Lactobacillus johnsonii DPC 6026. It holds 1 reaction and 1 gene.
The model assigns no subsystems; reactions are grouped by the KEGG pathway of their KEGG reaction, so a group may be only a fragment of its pathway. Arrows are two-way because the pipeline did not curate directions.

1. acetaldehyde:NAD+ oxidoreductase (CoA-acetylating), EC 1.2.1.10
   H(+) + NADH(2-) + acetyl-CoA(4-) <-> CoA + acetaldehyde + NAD(+)  (intracellular)
   Genes: LJP_1525c